iNJ661 (SBRG/bigg_models): Thiamine Metabolism
Organism: Mycobacterium tuberculosis H37Rv
3 reactions and 3 genes.

reaction | equation | compartment | EC | gene rule | PMID
PMPK: Phosphomethylpyrimidine kinase | 4-Amino-2-methyl-5-phosphomethylpyrimidine + ATP → 2-Methyl-4-amino-5-hydroxymethylpyrimidine diphosphate + ADP | cytosol | 2.7.4.7 | thiD [Rv0422c] | -
TMPPP: Thiamine-phosphate diphosphorylase | 4-Methyl-5-(2-phosphoethyl)-thiazole + H+ + 2-Methyl-4-amino-5-hydroxymethylpyrimidine diphosphate → Thiamin monophosphate + Diphosphate | cytosol | 2.5.1.3 | thiE [Rv0414c] | -
TMPKr | ATP + Thiamin monophosphate ⇌ Thiamine diphosphate + ADP | cytosol | - | thiL [Rv2977c] | -

Genes: thiD, thiE, thiL